GCA_030284685.1 (dienerlab/2026_strain_course): peptidoglycan cross-bridge biosynthesis IV (Weissella viridescens)
Organism: an organism or community that the file does not name
4 reactions and 1 gene.

1. L-Alanyl-tRNA:UDP-N-acetylmuramoyl-L-alanyl-D-glutamyl-L-lysyl-D- (rxn06836_c0), EC 2.3.2.10
   5 Glycyl-tRNA(Gly) + Undecaprenyl-diphospho-N-acetylmuramoyl-(N-acetylglucosamine)-L-alanyl-D-glutaminyl-L-lysyl-D-alanyl-D-alanine ⇌ 5 H+ + 5 tRNA(Gly) + Undecaprenyl-diphospho-N-acetylmuramoyl-(N-acetylglucosamine)-L- alanyl-D-glutaminyl-L-lysyl-(glycyl)5-D-alanyl-D-alanine  (cytosol)
   Genes: JASUZV010000003_1_17

2. L-Alanyl-tRNA:UDP-N-acetylmuramoyl-L-alanyl-D-glutamyl-L-lysyl-D- (rxn06837_c0), EC 2.3.2.10
   5 Glycyl-tRNA(Gly) + Undecaprenyl-diphospho-N-acetylmuramoyl-(N-acetylglucosamine)-L-alanyl-D-isoglutaminyl-L-lysyl-D-alanyl-D-alanine ⇌ 4 H+ + 5 tRNA(Gly) + Undecaprenyl-diphospho-N-acetylmuramoyl-(N-acetylglucosamine)-L- alanyl-D-isoglutaminyl-L-lysyl-(glycyl)5-D-alanyl-D-alanine  (cytosol)
   Genes: JASUZV010000003_1_17

3. L-Alanyl-tRNA:UDP-N-acetylmuramoyl-L-alanyl-D-glutamyl-L-lysyl-D- (rxn06838_c0), EC 2.3.2.10
   5 Glycyl-tRNA(Gly) + Undecaprenyl-diphospho-N-acetylmuramoyl-(N-acetylglucosamine)-L-alanyl-D-glutaminyl-meso-2,6-diaminopimeloyl-D-alanyl-D-alanine ⇌ 5 H+ + 5 tRNA(Gly) + Undecaprenyl-diphospho-N-acetylmuramoyl-(N-acetylglucosamine)-L- alanyl-D-glutaminyl-meso-2,6-diaminopimeloyl-(glycyl)5-D-alanyl-D- alanine  (cytosol)
   Genes: JASUZV010000003_1_17

4. L-alanyl-tRNA:undecaprenyl-diphospho-N-acetylmuramoyl-(N-acetylglucosamine)-L-alanyl-gamma-D-glutamyl-L-lysyl-D-alanyl-D-alanine N6-alanyltransferase (rxn13996_c0), EC 2.3.2.10
   2 H+ + Undecaprenyl-diphospho-N-acetylmuramoyl-(N-acetylglucosamine)-L-alanyl-gamma-D-glutamyl-L-lysyl-D-alanyl-D-alanine + L-Alanyl-tRNA ⇌ tRNA(Ala) + Undecaprenyl-diphospho-N-acetylmuramoyl-(N-acetylglucosamine)-L-alanyl-gamma-D-glutamyl-L-lysyl-(L-alanyl)-D-alanyl-D-alanine  (cytosol)
   Genes: JASUZV010000003_1_17
   KEGG R08779; MetaNetX MNXR112275